One subsystem of Brevibacterium_linens_Metacyc (JunGeng/Microbiota-D3), a genome-scale metabolic model of Brevibacterium linens: 3 reactions and 4 genes.

1. inorganic pyrophosphatase;inorganic diphosphatase;diphosphate phosphatase, EC 3.6.1.1
   diphosphate + H2O → H+ + 2 phosphate  (system)
   Genes: WP_039206454.1 or WP_156483750.1

2. adenine phosphoribosyltransferase, EC 2.4.2.7
   adenine + 5-phospho-alpha-D-ribose 1-diphosphate → AMP + diphosphate  (system)
   Genes: WP_062862005.1

3. alpha-D-ribose-1-(2-N-acetamidomethylphosphonate)-5-triphosphate diphosphatase, EC 3.6.1.63
   alpha-D-ribose 1-(acetamidomethylphosphonate) 5-triphosphate + H2O → alpha-D-ribose-1-(2-N-acetamidomethylphosphonate) 5-phosphate + diphosphate + H+  (system)
   Genes: WP_019481141.1
   Evidence: PMID 22089136

Subsystem: (aminomethyl)phosphonate degradation